One subsystem of Lahtvee2016 - Automatically generated model for S. cerevisiae - temp33_1 (BioModels MODEL1511100022), a genome-scale metabolic model of Saccharomyces cerevisiae: 8 reactions.

1. 2-aminoadipate transaminase, EC 2.6.1.39
   L-glutamate + 2-oxoadipate ⇌ 2-oxoglutarate + L-2-aminoadipate  (cytosol)

2. Saccharopine dehydrogenase [NAD+, L-lysine-forming], EC 1.5.1.7
   L-saccharopine + NAD(+) + H2O ⇌ NADH + 2-oxoglutarate + L-lysine  (cytosol)

3. L-aminoadipate-semialdehyde dehydrogenase, EC 1.2.1.31
   ATP + NADPH + L-2-aminoadipate → AMP + NADP(+) + L-2-aminoadipate 6-semialdehyde + diphosphate  (cytosol)

4. Saccharopine dehydrogenase [NADP+, L-glutamate-forming], EC 1.5.1.10
   NADPH + L-glutamate + L-2-aminoadipate 6-semialdehyde ⇌ L-saccharopine + NADP(+) + H2O  (cytosol)

5. L-aminoadipate-semialdehyde dehydrogenase, EC 1.2.1.31
   ATP + NADH + L-2-aminoadipate → AMP + NAD(+) + L-2-aminoadipate 6-semialdehyde + diphosphate  (cytosol)

6. Homoisocitrate dehydrogenase, mitochondrial, EC 1.1.1.87
   NAD(+) + homoisocitrate ⇌ NADH + 2-oxoadipate + CO2  (mitochondria)

7. Homoaconitase, mitochondrial, EC 4.2.1.36
   homoisocitrate ⇌ but-1-ene-1,2,4-tricarboxylate + H2O  (mitochondria)

8. 2-methylcitrate dehydratase, EC 4.2.1.79
   homocitrate ⇌ but-1-ene-1,2,4-tricarboxylate + H2O  (mitochondria)

Subsystem: Lysine metabolism